A KEGG organism pathway
Organism: Rahnella victoriana (Prokaryotes > Bacteria > Enterobacteria > Rahnella) (part 3 of 9)
Projected from a reference pathway through KEGG orthologs, so not all of it need apply to this organism.

[Reaction sequence 18]
(3) 2-C-Methyl-D-erythritol 4-phosphate <=> 4-(Cytidine 5'-diphospho)-2-C-methyl-D-erythritol. 2-C-Methyl-D-erythritol 4-phosphate + CTP <=> 4-(Cytidine 5'-diphospho)-2-C-methyl-D-erythritol + Diphosphate (R05633, EC 2.7.7.60). Catalysed by 2-C-methyl-D-erythritol 4-phosphate cytidylyltransferase: ispD (J9880_10930).
(4) 4-(Cytidine 5'-diphospho)-2-C-methyl-D-erythritol <=> 2-Phospho-4-(cytidine 5'-diphospho)-2-C-methyl-D-erythritol. 4-(Cytidine 5'-diphospho)-2-C-methyl-D-erythritol + ATP <=> 2-Phospho-4-(cytidine 5'-diphospho)-2-C-methyl-D-erythritol + ADP (R05634, EC 2.7.1.148). Catalysed by 4-diphosphocytidyl-2-C-methyl-D-erythritol kinase: ispE (J9880_18650).
(5) 2-Phospho-4-(cytidine 5'-diphospho)-2-C-methyl-D-erythritol <=> 2-C-Methyl-D-erythritol 2,4-cyclodiphosphate. 2-Phospho-4-(cytidine 5'-diphospho)-2-C-methyl-D-erythritol <=> 2-C-Methyl-D-erythritol 2,4-cyclodiphosphate + CMP (R05637, EC 4.6.1.12). Catalysed by 2-C-methyl-D-erythritol 2,4-cyclodiphosphate synthase: ispF (J9880_10935).
(6) 2-C-Methyl-D-erythritol 2,4-cyclodiphosphate <=> 1-Hydroxy-2-methyl-2-butenyl 4-diphosphate. 2-C-Methyl-D-erythritol 2,4-cyclodiphosphate + 2 Reduced ferredoxin <=> 1-Hydroxy-2-methyl-2-butenyl 4-diphosphate + H2O + 2 Oxidized ferredoxin (R08689, EC 1.17.7.1). Catalysed by (E)-4-hydroxy-3-methylbut-2-enyl-diphosphate synthase: ispG (J9880_13045). Alternatively: 1-Hydroxy-2-methyl-2-butenyl 4-diphosphate + H2O + Oxidized flavodoxin <=> 2-C-Methyl-D-erythritol 2,4-cyclodiphosphate + Reduced flavodoxin (R10859, EC 1.17.7.3). Catalysed by (E)-4-hydroxy-3-methylbut-2-enyl-diphosphate synthase: ispG.
(7) 1-Hydroxy-2-methyl-2-butenyl 4-diphosphate <=> Isopentenyl diphosphate. 1-Hydroxy-2-methyl-2-butenyl 4-diphosphate + 2 Reduced ferredoxin + 2 H+ <=> Isopentenyl diphosphate + 2 Oxidized ferredoxin + H2O (R05884, EC 1.17.7.4). Catalysed by 4-hydroxy-3-methylbut-2-en-1-yl diphosphate reductase: ispH (J9880_04400).
(8) Isopentenyl diphosphate <=> Dimethylallyl diphosphate (R01123, EC 5.3.3.2). Catalysed by isopentenyl-diphosphate Delta-isomerase: idi (J9880_22820).

[Reaction sequence 19 (genes listed for only part of it)]
(1) Sulfur-carrier protein <=> Adenylyl-[sulfur-carrier protein]. Sulfur-carrier protein + ATP <=> Adenylyl-[sulfur-carrier protein] + Diphosphate (R07459, EC 2.7.7.73). Catalysed by sulfur carrier protein ThiS adenylyltransferase: J9880_06125.
(2) Adenylyl-[sulfur-carrier protein] <=> Thiocarboxy-[sulfur-carrier protein]. [Enzyme]-S-sulfanylcysteine + Adenylyl-[sulfur-carrier protein] + Reduced acceptor <=> AMP + Thiocarboxy-[sulfur-carrier protein] + [Enzyme]-cysteine + Acceptor (R07461, EC 2.8.1.4). Catalysed by tRNA uracil 4-sulfurtransferase: thiI (J9880_02585).
(3) New starting compound: L-Tyrosine <=> Iminoglycine. L-Tyrosine + S-Adenosyl-L-methionine + Reduced acceptor <=> Iminoglycine + 4-Cresol + 5'-Deoxyadenosine + L-Methionine + Acceptor (R10246, EC 4.1.99.19). Catalysed by 2-iminoacetate synthase: thiH (J9880_06140).
(4) 1-Deoxy-D-xylulose 5-phosphate + Iminoglycine + Thiocarboxy-[sulfur-carrier protein] <=> 2-[(2R,5Z)-2-Carboxy-4-methylthiazol-5(2H)-ylidene]ethyl phosphate. 1-Deoxy-D-xylulose 5-phosphate + Iminoglycine + Thiocarboxy-[sulfur-carrier protein] <=> 2-[(2R,5Z)-2-Carboxy-4-methylthiazol-5(2H)-ylidene]ethyl phosphate + Sulfur-carrier protein + 2 H2O (R10247, EC 2.8.1.10). Catalysed by thiazole synthase: J9880_06135.
(5) 2-[(2R,5Z)-2-Carboxy-4-methylthiazol-5(2H)-ylidene]ethyl phosphate <=> 2-(2-Carboxy-4-methylthiazol-5-yl)ethyl phosphate. Reaction R09977. No gene is listed for this step.
(6) New starting compound: Aminoimidazole ribotide <=> 4-Amino-2-methyl-5-(phosphooxymethyl)pyrimidine. Aminoimidazole ribotide + S-Adenosyl-L-methionine <=> 4-Amino-2-methyl-5-(phosphooxymethyl)pyrimidine + 5'-Deoxyadenosine + L-Methionine + Formate + CO (R03472, EC 4.1.99.17). Catalysed by phosphomethylpyrimidine synthase: thiC (J9880_06115).
(7) 4-Amino-2-methyl-5-(phosphooxymethyl)pyrimidine <=> 4-Amino-5-hydroxymethyl-2-methylpyrimidine diphosphate. ATP + 4-Amino-2-methyl-5-(phosphooxymethyl)pyrimidine <=> ADP + 4-Amino-5-hydroxymethyl-2-methylpyrimidine diphosphate (R04509, EC 2.7.4.7). Catalysed by hydroxymethylpyrimidine/phosphomethylpyrimidine kinase: thiD (J9880_13135).
(8) 4-Amino-5-hydroxymethyl-2-methylpyrimidine diphosphate + 2-(2-Carboxy-4-methylthiazol-5-yl)ethyl phosphate <=> Thiamin monophosphate. 4-Amino-5-hydroxymethyl-2-methylpyrimidine diphosphate + 2-(2-Carboxy-4-methylthiazol-5-yl)ethyl phosphate <=> Thiamin monophosphate + Diphosphate + CO2 (R10712, EC 2.5.1.3). Catalysed by thiamine-phosphate pyrophosphorylase: thiE (J9880_06120).
(9) Thiamin monophosphate <=> Thiamin diphosphate. ATP + Thiamin monophosphate <=> ADP + Thiamin diphosphate (R00617, EC 2.7.4.16). Catalysed by thiamine-monophosphate kinase: thiL (J9880_02615).

[Reaction sequence 20]
(1) ADP <=> dADP. dADP + Thioredoxin disulfide + H2O <=> Thioredoxin + ADP (R02017, EC 1.17.4.1). Catalysed by ribonucleoside-diphosphate reductase alpha chain: nrdE (J9880_11395), nrdA (J9880_14255); ribonucleoside-diphosphate reductase beta chain: nrdF (J9880_11390), nrdB (J9880_14250).
(2) dADP <=> dATP. ATP + dADP <=> ADP + dATP (R01137, EC 2.7.4.6). Catalysed by nucleoside-diphosphate kinase: ndk (J9880_13025).
(3) New starting compound: GDP <=> dGDP. dGDP + Thioredoxin disulfide + H2O <=> GDP + Thioredoxin (R02019, EC 1.17.4.1). Catalysed by ribonucleoside-diphosphate reductase alpha chain: nrdE, nrdA; ribonucleoside-diphosphate reductase beta chain: nrdF, nrdB.
(4) dGDP <=> dGTP. ATP + dGDP <=> ADP + dGTP (R01857, EC 2.7.4.6). Catalysed by nucleoside-diphosphate kinase: ndk.
(5) New starting compound: CDP <=> dCDP. dCDP + Thioredoxin disulfide + H2O <=> Thioredoxin + CDP (R02024, EC 1.17.4.1). Catalysed by ribonucleoside-diphosphate reductase alpha chain: nrdE, nrdA; ribonucleoside-diphosphate reductase beta chain: nrdF, nrdB.
(6) dCDP <=> dCTP. ATP + dCDP <=> ADP + dCTP (R02326, EC 2.7.4.6). Catalysed by nucleoside-diphosphate kinase: ndk.
(7) New starting compound: UDP <=> dUDP. dUDP + Thioredoxin disulfide + H2O <=> Thioredoxin + UDP (R02018, EC 1.17.4.1). Catalysed by ribonucleoside-diphosphate reductase alpha chain: nrdE, nrdA; ribonucleoside-diphosphate reductase beta chain: nrdF, nrdB.
(8) dUDP <=> dUTP. ATP + dUDP <=> ADP + dUTP (R02331, EC 2.7.4.6). Catalysed by nucleoside-diphosphate kinase: ndk.

[Reaction sequence 21]
(1) Oxaloacetate <=> Phosphoenolpyruvate. ATP + Oxaloacetate <=> ADP + Phosphoenolpyruvate + CO2 (R00341, EC 4.1.1.49). Catalysed by phosphoenolpyruvate carboxykinase (ATP): pckA (J9880_09035).
(2) Phosphoenolpyruvate <=> 2-Phospho-D-glycerate. Reaction R00658 (eno), as in step 9 of reaction sequence 12.
(3) 2-Phospho-D-glycerate <=> 3-Phospho-D-glycerate. Reaction R01518 (gpmA, gpmM, gpmB), as in step 8 of reaction sequence 12.
(4) 3-Phospho-D-glycerate <=> 3-Phospho-D-glyceroyl phosphate. Reaction R01512 (pgk), as in step 7 of reaction sequence 12.
(5) 3-Phospho-D-glyceroyl phosphate <=> D-Glyceraldehyde 3-phosphate. Reaction R01061 (gap, gapA), as in step 6 of reaction sequence 12.
(6) D-Glyceraldehyde 3-phosphate <=> Glycerone phosphate. Reaction R01015 (tpiA), as in step 5 of reaction sequence 12.
(7) Glycerone phosphate + D-Glyceraldehyde 3-phosphate <=> D-Fructose 1,6-bisphosphate. Reaction R01068 (fbaA, fbaB), as in step 4 of reaction sequence 12.
(8) D-Fructose 1,6-bisphosphate <=> D-Fructose 6-phosphate. D-Fructose 1,6-bisphosphate + H2O <=> D-Fructose 6-phosphate + Orthophosphate (R00762, EC 3.1.3.11). Catalysed by fructose-1,6-bisphosphatase II: glpX (J9880_07155), glpX (J9880_07925); fructose-1,6-bisphosphatase I: fbp (J9880_10065).

[Reaction sequence 22]
(1) L-Glutamyl-tRNA(Glu) <=> (S)-4-Amino-5-oxopentanoate. Reaction R04109 (hemA), as in step 2 of reaction sequence 7.
(2) (S)-4-Amino-5-oxopentanoate <=> 5-Aminolevulinate. Reaction R02272 (hemL), as in step 3 of reaction sequence 7.
(3) 5-Aminolevulinate <=> Porphobilinogen. Reaction R00036 (hemB), as in step 4 of reaction sequence 7.
(4) Porphobilinogen <=> Hydroxymethylbilane. Reaction R00084 (hemC), as in step 5 of reaction sequence 7.
(5) Hydroxymethylbilane <=> Uroporphyrinogen III. Reaction R03165 (hemD), as in step 6 of reaction sequence 7.
(6) Uroporphyrinogen III <=> Precorrin 2. 2 S-Adenosyl-L-methionine + Uroporphyrinogen III <=> 2 S-Adenosyl-L-homocysteine + Precorrin 2 (R03194, EC 2.1.1.107). Catalysed by uroporphyrin-III C-methyltransferase / precorrin-2 dehydrogenase / sirohydrochlorin ferrochelatase: cysG (J9880_09140), cysG (J9880_10900); uroporphyrin-III C-methyltransferase: cobA (J9880_17805); uroporphyrin-III C-methyltransferase: hemX (J9880_06735).
(7) Precorrin 2 <=> Sirohydrochlorin. Precorrin 2 + NAD+ <=> Sirohydrochlorin + NADH + H+ (R03947, EC 1.3.1.76). Catalysed by uroporphyrin-III C-methyltransferase / precorrin-2 dehydrogenase / sirohydrochlorin ferrochelatase: cysG.
(8) Sirohydrochlorin <=> Siroheme. Siroheme + 2 H+ <=> Fe2+ + Sirohydrochlorin (R02864, EC 4.99.1.4). Catalysed by uroporphyrin-III C-methyltransferase / precorrin-2 dehydrogenase / sirohydrochlorin ferrochelatase: cysG.

[Reaction sequence 23]
(1) Chorismate <=> 4-Hydroxybenzoate. Reaction R01302 (ubiC), as in step 1 of reaction sequence 17.
(2) 4-Hydroxybenzoate + all-trans-Polyprenyl diphosphate <=> 4-Hydroxy-3-polyprenylbenzoate. Reaction R05000 (ubiA), as in step 2 of reaction sequence 17.
(3) 4-Hydroxy-3-polyprenylbenzoate <=> 2-Polyprenylphenol. Reaction R04985 (ubiD, J9880_12575, J9880_14000, J9880_23890), as in step 3 of reaction sequence 17.
(4) 2-Polyprenylphenol <=> 2-Polyprenyl-6-hydroxyphenol. 2-Polyprenylphenol + Prephenate + Acceptor <=> 2-Polyprenyl-6-hydroxyphenol + Phenylpyruvate + CO2 + Reduced acceptor (R13439, EC 1.97.1.15). Catalysed by 2-(all-trans-polyprenyl)phenol 6-hydroxylase (prephenate) UbiU: J9880_10260; 2-(all-trans-polyprenyl)phenol 6-hydroxylase (prephenate) UbiV: J9880_10255.
(5) 2-Polyprenyl-6-hydroxyphenol <=> 2-Polyprenyl-6-methoxyphenol. Reaction R08769 (ubiG), as in step 5 of reaction sequence 17.
(6) 2-Polyprenyl-6-methoxyphenol <=> 2-Methoxy-6-all-trans-polyprenyl-1,4-benzoquinol. 2-Polyprenyl-6-methoxyphenol + Prephenate + Acceptor <=> 2-Methoxy-6-all-trans-polyprenyl-1,4-benzoquinol + Phenylpyruvate + CO2 + Reduced acceptor (R13440, EC 1.97.1.15). Catalysed by 2-(all-trans-polyprenyl)phenol 6-hydroxylase (prephenate) UbiU: J9880_10260; 2-(all-trans-polyprenyl)phenol 6-hydroxylase (prephenate) UbiV: J9880_10255.
(7) 2-Methoxy-6-all-trans-polyprenyl-1,4-benzoquinol <=> 5-Methoxy-2-methyl-3-(all-trans-polyprenyl)benzene-1,4-diol. Reaction R09737 (ubiE), as in step 7 of reaction sequence 17.
(8) 5-Methoxy-2-methyl-3-(all-trans-polyprenyl)benzene-1,4-diol <=> 3-Demethylubiquinol. 5-Methoxy-2-methyl-3-(all-trans-polyprenyl)benzene-1,4-diol + Prephenate + Acceptor <=> 3-Demethylubiquinol + Phenylpyruvate + CO2 + Reduced acceptor (R13441, EC 1.97.1.15). Catalysed by 2-(all-trans-polyprenyl)phenol 6-hydroxylase (prephenate) UbiU: J9880_10260; 2-(all-trans-polyprenyl)phenol 6-hydroxylase (prephenate) UbiV: J9880_10255.
(9) 3-Demethylubiquinol <=> Ubiquinol. Reaction R12657 (ubiG), as in step 9 of reaction sequence 17.

[Reaction sequence 24]
(1) GTP <=> Formamidopyrimidine nucleoside triphosphate. Reaction R00428 (folE), as in step 1 of reaction sequence 3.
(2) Formamidopyrimidine nucleoside triphosphate <=> 2,5-Diaminopyrimidine nucleoside triphosphate. Reaction R05046 (folE), as in step 2 of reaction sequence 3.
(3) 2,5-Diaminopyrimidine nucleoside triphosphate <=> 2,5-Diamino-6-(5'-triphosphoryl-3',4'-trihydroxy-2'-oxopentyl)-amino-4-oxopyrimidine. Reaction R05048 (folE), as in step 3 of reaction sequence 3.
(4) 2,5-Diamino-6-(5'-triphosphoryl-3',4'-trihydroxy-2'-oxopentyl)-amino-4-oxopyrimidine <=> 7,8-Dihydroneopterin 3'-triphosphate. Reaction R04639 (folE), as in step 4 of reaction sequence 3.
(5) 7,8-Dihydroneopterin 3'-triphosphate <=> 6-Carboxy-5,6,7,8-tetrahydropterin. 7,8-Dihydroneopterin 3'-triphosphate + H2O <=> 6-Carboxy-5,6,7,8-tetrahydropterin + Acetaldehyde + Triphosphate (R09959, EC 4.1.2.50). Catalysed by 6-pyruvoyltetrahydropterin/6-carboxytetrahydropterin synthase: queD (J9880_10870).
(6) 6-Carboxy-5,6,7,8-tetrahydropterin <=> 7-Carboxy-7-carbaguanine. 6-Carboxy-5,6,7,8-tetrahydropterin <=> 7-Carboxy-7-carbaguanine + Ammonia (R10002, EC 4.3.99.3). Catalysed by 7-carboxy-7-deazaguanine synthase: queE (J9880_10865).
(7) 7-Carboxy-7-carbaguanine <=> 7-Cyano-7-carbaguanine. 2 ATP + Ammonia + 7-Carboxy-7-carbaguanine <=> 2 AMP + 2 Diphosphate + 7-Cyano-7-carbaguanine (R09978, EC 6.3.4.20). Catalysed by 7-cyano-7-deazaguanine synthase: queC (J9880_02475).
(8) 7-Cyano-7-carbaguanine <=> 7-Aminomethyl-7-carbaguanine. 7-Aminomethyl-7-carbaguanine + 2 NADP+ <=> 7-Cyano-7-carbaguanine + 2 NADPH + 2 H+ (R07605, EC 1.7.1.13). Catalysed by 7-cyano-7-deazaguanine reductase: queF (J9880_11895).

[Reaction sequence 25]
(1) Phosphoenolpyruvate + D-Erythrose 4-phosphate <=> 2-Dehydro-3-deoxy-D-arabino-heptonate 7-phosphate. Phosphoenolpyruvate + D-Erythrose 4-phosphate + H2O <=> 2-Dehydro-3-deoxy-D-arabino-heptonate 7-phosphate + Orthophosphate (R01826, EC 2.5.1.54). Catalysed by 3-deoxy-7-phosphoheptulonate synthase: aroG (J9880_01300), J9880_11210, J9880_20910.
(2) 2-Dehydro-3-deoxy-D-arabino-heptonate 7-phosphate <=> 3-Dehydroquinate. 2-Dehydro-3-deoxy-D-arabino-heptonate 7-phosphate <=> 3-Dehydroquinate + Orthophosphate (R03083, EC 4.2.3.4). Catalysed by 3-dehydroquinate synthase: aroB (J9880_09095).
(3) 3-Dehydroquinate <=> 3-Dehydroshikimate. 3-Dehydroquinate <=> 3-Dehydroshikimate + H2O (R03084, EC 4.2.1.10). Catalysed by 3-dehydroquinate dehydratase II: aroQ (J9880_05555), aroQ (J9880_20295).
(4) 3-Dehydroshikimate <=> Shikimate. Shikimate + NADP+ <=> 3-Dehydroshikimate + NADPH + H+ (R02413, EC 1.1.1.25). Catalysed by shikimate dehydrogenase: J9880_03725, aroE (J9880_09615).
(5) Shikimate <=> Shikimate 3-phosphate. ATP + Shikimate <=> ADP + Shikimate 3-phosphate (R02412, EC 2.7.1.71). Catalysed by shikimate kinase: aroL (J9880_02780), aroK (J9880_09090).
(6) Shikimate 3-phosphate <=> 5-O-(1-Carboxyvinyl)-3-phosphoshikimate. Phosphoenolpyruvate + Shikimate 3-phosphate <=> Orthophosphate + 5-O-(1-Carboxyvinyl)-3-phosphoshikimate (R03460, EC 2.5.1.19). Catalysed by 3-phosphoshikimate 1-carboxyvinyltransferase: aroA (J9880_15260).
(7) 5-O-(1-Carboxyvinyl)-3-phosphoshikimate <=> Chorismate. 5-O-(1-Carboxyvinyl)-3-phosphoshikimate <=> Chorismate + Orthophosphate (R01714, EC 4.2.3.5). Catalysed by chorismate synthase: aroC (J9880_13880).

[Reaction sequence 26]
(1) D-Erythrose 4-phosphate <=> 4-Phospho-D-erythronate. D-Erythrose 4-phosphate + NAD+ + H2O <=> 4-Phospho-D-erythronate + NADH + H+ (R01825, EC 1.2.1.72). Catalysed by D-erythrose 4-phosphate dehydrogenase: epd (J9880_03245).
(2) 4-Phospho-D-erythronate <=> 2-Oxo-3-hydroxy-4-phosphobutanoate. 4-Phospho-D-erythronate + NAD+ <=> 2-Oxo-3-hydroxy-4-phosphobutanoate + NADH + H+ (R04210, EC 1.1.1.290). Catalysed by erythronate-4-phosphate dehydrogenase: pdxB (J9880_13955).
(3) 2-Oxo-3-hydroxy-4-phosphobutanoate <=> O-Phospho-4-hydroxy-L-threonine. O-Phospho-4-hydroxy-L-threonine + 2-Oxoglutarate <=> 2-Oxo-3-hydroxy-4-phosphobutanoate + L-Glutamate (R05085, EC 2.6.1.52). Catalysed by phosphoserine aminotransferase: J9880_02030, serC (J9880_15255).
(4) O-Phospho-4-hydroxy-L-threonine <=> 2-Amino-3-oxo-4-phosphonooxybutyrate. O-Phospho-4-hydroxy-L-threonine + NAD+ <=> 2-Amino-3-oxo-4-phosphonooxybutyrate + NADH + H+ (R05681, EC 1.1.1.262). Catalysed by 4-hydroxythreonine-4-phosphate dehydrogenase: pdxA (J9880_04335).
(5) 2-Amino-3-oxo-4-phosphonooxybutyrate <=> 3-Amino-2-oxopropyl phosphate. 2-Amino-3-oxo-4-phosphonooxybutyrate <=> 3-Amino-2-oxopropyl phosphate + CO2 (R07406, EC 1.1.1.262). Catalysed by 4-hydroxythreonine-4-phosphate dehydrogenase: pdxA.
(6) 3-Amino-2-oxopropyl phosphate <=> Pyridoxine phosphate. 3-Amino-2-oxopropyl phosphate + 1-Deoxy-D-xylulose 5-phosphate <=> Pyridoxine phosphate + Orthophosphate + 2 H2O (R05838, EC 2.6.99.2). Catalysed by pyridoxine 5-phosphate synthase: pdxJ (J9880_02885).
(7) Pyridoxine phosphate <=> Pyridoxal phosphate. Pyridoxine phosphate + Oxygen <=> Hydrogen peroxide + Pyridoxal phosphate (R00278, EC 1.4.3.5). Catalysed by pyridoxamine 5'-phosphate oxidase: pdxH (J9880_20715).

[Reaction sequence 27]
(1) D-Fructose 6-phosphate <=> D-Glucosamine 6-phosphate. L-Glutamine + D-Fructose 6-phosphate <=> L-Glutamate + D-Glucosamine 6-phosphate (R00768, EC 2.6.1.16). Catalysed by glutamine---fructose-6-phosphate transaminase (isomerizing): glmS (J9880_07675).
(2) D-Glucosamine 6-phosphate <=> alpha-D-Glucosamine 1-phosphate. alpha-D-Glucosamine 1-phosphate <=> D-Glucosamine 6-phosphate (R02060, EC 5.4.2.10). Catalysed by phosphoglucosamine mutase: glmM (J9880_10170).
(3) alpha-D-Glucosamine 1-phosphate <=> N-Acetyl-alpha-D-glucosamine 1-phosphate. Acetyl-CoA + alpha-D-Glucosamine 1-phosphate <=> CoA + N-Acetyl-alpha-D-glucosamine 1-phosphate (R05332, EC 2.3.1.157). Catalysed by bifunctional UDP-N-acetylglucosamine pyrophosphorylase / glucosamine-1-phosphate N-acetyltransferase: glmU (J9880_07670).
(4) N-Acetyl-alpha-D-glucosamine 1-phosphate <=> UDP-N-acetyl-alpha-D-glucosamine. UTP + N-Acetyl-alpha-D-glucosamine 1-phosphate <=> Diphosphate + UDP-N-acetyl-alpha-D-glucosamine (R00416, EC 2.7.7.23). Catalysed by bifunctional UDP-N-acetylglucosamine pyrophosphorylase / glucosamine-1-phosphate N-acetyltransferase: glmU.
(5) UDP-N-acetyl-alpha-D-glucosamine <=> UDP-N-acetyl-3-(1-carboxyvinyl)-D-glucosamine. Phosphoenolpyruvate + UDP-N-acetyl-alpha-D-glucosamine <=> UDP-N-acetyl-3-(1-carboxyvinyl)-D-glucosamine + Orthophosphate (R00660, EC 2.5.1.7). Catalysed by UDP-N-acetylglucosamine 1-carboxyvinyltransferase: murA (J9880_05300).
(6) UDP-N-acetyl-3-(1-carboxyvinyl)-D-glucosamine <=> UDP-N-acetylmuramate. UDP-N-acetylmuramate + NAD+ <=> UDP-N-acetyl-3-(1-carboxyvinyl)-D-glucosamine + NADH + H+ (R03191, EC 1.3.1.98). Catalysed by UDP-N-acetylmuramate dehydrogenase: murB (J9880_06225). Alternatively: UDP-N-acetylmuramate + NADP+ <=> UDP-N-acetyl-3-(1-carboxyvinyl)-D-glucosamine + NADPH + H+ (R03192, EC 1.3.1.98). Catalysed by UDP-N-acetylmuramate dehydrogenase: murB.

[Reaction sequence 28]
(1) L-Glutamine <=> Carbamoyl phosphate. 2 ATP + L-Glutamine + HCO3- + H2O <=> 2 ADP + Orthophosphate + L-Glutamate + Carbamoyl phosphate (R00575, EC 6.3.5.5). Catalysed by carbamoyl-phosphate synthase large subunit: carB (J9880_04375); carbamoyl-phosphate synthase small subunit: carA (J9880_04380).
(2) Carbamoyl phosphate <=> N-Carbamoyl-L-aspartate. Carbamoyl phosphate + L-Aspartate <=> Orthophosphate + N-Carbamoyl-L-aspartate (R01397, EC 2.1.3.2). Catalysed by aspartate carbamoyltransferase catalytic subunit: pyrB (J9880_05025); aspartate carbamoyltransferase regulatory subunit: pyrI (J9880_05030).
(3) N-Carbamoyl-L-aspartate <=> (S)-Dihydroorotate. (S)-Dihydroorotate + H2O <=> N-Carbamoyl-L-aspartate (R01993, EC 3.5.2.3). Catalysed by dihydroorotase: pyrC (J9880_00650), J9880_05410.
(4) (S)-Dihydroorotate <=> Orotate. (S)-Dihydroorotate + Quinone <=> Orotate + Hydroquinone (R01868, EC 1.3.5.2). Catalysed by dihydroorotate dehydrogenase: pyrD (J9880_15420).
(5) Orotate + 5-Phospho-alpha-D-ribose 1-diphosphate <=> Orotidine 5'-phosphate. Orotidine 5'-phosphate + Diphosphate <=> Orotate + 5-Phospho-alpha-D-ribose 1-diphosphate (R01870, EC 2.4.2.10). Catalysed by orotate phosphoribosyltransferase: pyrE (J9880_07370).
(6) Orotidine 5'-phosphate <=> UMP. Orotidine 5'-phosphate <=> UMP + CO2 (R00965, EC 4.1.1.23). Catalysed by orotidine-5'-phosphate decarboxylase: pyrF (J9880_19960).

[Reaction sequence 29]
(1) Acetyl-CoA + Oxaloacetate <=> Citrate. Reaction R00351 (J9880_01445), as in step 1 of reaction sequence 4.
(2) Citrate <=> cis-Aconitate. Reaction R01325 (acnB, acnA), as in step 2 of reaction sequence 4.
(3) cis-Aconitate <=> Isocitrate. Reaction R01900 (acnB, acnA), as in step 2 of reaction sequence 4.
(4) Isocitrate <=> Glyoxylate. Isocitrate <=> Succinate + Glyoxylate (R00479, EC 4.1.3.1). Catalysed by isocitrate/methylisocitrate lyase: aceA (J9880_06030).
(5) Acetyl-CoA + Glyoxylate <=> (S)-Malate. (S)-Malate + CoA <=> Acetyl-CoA + H2O + Glyoxylate (R00472, EC 2.3.3.9). Catalysed by malate synthase: aceB (J9880_06035).
(6) (S)-Malate <=> Oxaloacetate. Reaction R00342 (mdh), as in step 10 of reaction sequence 4.

[Reaction sequence 30]
(1) UDP-glucose <=> UDP-glucuronate. UDP-glucose + H2O + 2 NAD+ <=> UDP-glucuronate + 2 NADH + 2 H+ (R00286, EC 1.1.1.22). Catalysed by UDPglucose 6-dehydrogenase: J9880_20200.
(2) UDP-glucuronate <=> UDP-L-Ara4O. UDP-glucuronate + NAD+ <=> UDP-L-Ara4O + CO2 + NADH + H+ (R07658, EC 1.1.1.305). Catalysed by UDP-4-amino-4-deoxy-L-arabinose formyltransferase / UDP-glucuronic acid dehydrogenase (UDP-4-keto-hexauronic acid decarboxylating): arnA (J9880_20975).
(3) UDP-L-Ara4O <=> UDP-L-Ara4N. UDP-L-Ara4O + L-Glutamate <=> UDP-L-Ara4N + 2-Oxoglutarate (R07659, EC 2.6.1.87). Catalysed by UDP-4-amino-4-deoxy-L-arabinose-oxoglutarate aminotransferase: arnB (J9880_20985).
(4) UDP-L-Ara4N <=> UDP-L-Ara4FN. 10-Formyltetrahydrofolate + UDP-L-Ara4N <=> Tetrahydrofolate + UDP-L-Ara4FN (R07660, EC 2.1.2.13). Catalysed by UDP-4-amino-4-deoxy-L-arabinose formyltransferase / UDP-glucuronic acid dehydrogenase (UDP-4-keto-hexauronic acid decarboxylating): arnA.
(5) UDP-L-Ara4FN <=> Undecaprenyl phosphate alpha-L-Ara4FN. UDP-L-Ara4FN + di-trans,poly-cis-Undecaprenyl phosphate <=> Undecaprenyl phosphate alpha-L-Ara4FN + UDP (R07661, EC 2.4.2.53). Catalysed by undecaprenyl-phosphate 4-deoxy-4-formamido-L-arabinose transferase: arnC (J9880_20980).
(6) Undecaprenyl phosphate alpha-L-Ara4FN <=> Undecaprenyl phosphate alpha-L-Ara4N. Undecaprenyl phosphate alpha-L-Ara4FN + H2O <=> Undecaprenyl phosphate alpha-L-Ara4N + Formate (R07662, EC 3.5.1.-). Catalysed by undecaprenyl phosphate-alpha-L-ara4FN deformylase: J9880_20970.

[Reaction sequence 31]
(1) D-Glucose 1-phosphate <=> ADP-glucose. ATP + D-Glucose 1-phosphate <=> Diphosphate + ADP-glucose (R00948, EC 2.7.7.27). Catalysed by glucose-1-phosphate adenylyltransferase: glgC (J9880_08785).
(2) ADP-glucose <=> Amylose. ADP-glucose + Amylose <=> ADP + Amylose (R02421, EC 2.4.1.21). Catalysed by starch synthase: glgA (J9880_08790).
(3) Amylose <=> Starch (R02110, EC 2.4.1.18). Catalysed by 1,4-alpha-glucan branching enzyme: glgB (J9880_08775).
(4) Starch <=> Maltodextrin. Starch + n H2O <=> (n+1) Maltodextrin (R11261, EC 3.2.1.68). Catalysed by isoamylase: glgX (J9880_18470).
(5) Maltodextrin <=> 1-alpha-D-[(1->4)-alpha-D-Glucosyl](n-1)-alpha-D-glucopyranoside (R01824, EC 5.4.99.15). Catalysed by (1->4)-alpha-D-glucan 1-alpha-D-glucosylmutase: treY (J9880_24375).
(6) 1-alpha-D-[(1->4)-alpha-D-Glucosyl](n-1)-alpha-D-glucopyranoside <=> alpha,alpha-Trehalose. 1-alpha-D-[(1->4)-alpha-D-Glucosyl](n-1)-alpha-D-glucopyranoside + H2O <=> alpha,alpha-Trehalose + Maltodextrin (R11256, EC 3.2.1.141). Catalysed by maltooligosyltrehalose trehalohydrolase: treZ (J9880_24380).

[Reaction sequence 32]
(1) UDP <=> dUDP. Reaction R02018 (nrdE, nrdA, nrdF, nrdB), as in step 7 of reaction sequence 20.
(2) dUDP <=> dUTP. Reaction R02331 (ndk), as in step 8 of reaction sequence 20.
(3) dUTP <=> dUMP. dUTP + H2O <=> dUMP + Diphosphate (R02100, EC 3.6.1.23). Catalysed by dUTP diphosphatase: dut (J9880_07360).
(4) dUMP <=> dTMP. dUMP + 5,10-Methylenetetrahydrofolate <=> Dihydrofolate + dTMP (R02101, EC 2.1.1.45). Catalysed by thymidylate synthase: thyA (J9880_11790).
(5) dTMP <=> dTDP. ATP + dTMP <=> ADP + dTDP (R02094, EC 2.7.4.9). Catalysed by dTMP kinase: tmk (J9880_00575).
(6) dTDP <=> dTTP. ATP + dTDP <=> ADP + dTTP (R02093, EC 2.7.4.6). Catalysed by nucleoside-diphosphate kinase: ndk.

[Reaction sequence 33 (genes listed for only part of it)]
(1) AMP <=> IMP. Reaction R00181. No gene is listed for this step.
(2) IMP <=> Inosine. IMP + H2O <=> Inosine + Orthophosphate (R01126, EC 3.1.3.5, 3.1.3.-). Catalysed by 5'-nucleotidase: J9880_01625; 5'/3'-nucleotidase: surE (J9880_10945); GMP/IMP 5'-nucleotidase: yrfG (J9880_09050).
(3) From the substrate of step 1: AMP <=> Adenosine. AMP + H2O <=> Adenosine + Orthophosphate (R00183, EC 3.1.3.5). Catalysed by 5'-nucleotidase: J9880_01625; 5'/3'-nucleotidase: surE.
(4) Adenosine <=> Inosine. Adenosine + H2O <=> Inosine + Ammonia (R01560, EC 3.5.4.4). Catalysed by adenosine deaminase: add (J9880_18140); purine-nucleoside/S-methyl-5'-thioadenosine phosphorylase / adenosine deaminase: pgeF.
(5) Inosine <=> Hypoxanthine. Inosine + Orthophosphate <=> Hypoxanthine + alpha-D-Ribose 1-phosphate (R01863, EC 2.4.2.1). Catalysed by purine-nucleoside phosphorylase: deoD (J9880_04595); purine-nucleoside/S-methyl-5'-thioadenosine phosphorylase / adenosine deaminase: pgeF; purine/pyrimidine-nucleoside phosphorylase: ppnP (J9880_02755).
(6) Hypoxanthine <=> Xanthine. Hypoxanthine + NAD+ + H2O <=> Xanthine + NADH + H+ (R01768, EC 1.17.1.4). Catalysed by xanthine dehydrogenase YagR molybdenum-binding subunit: J9880_12550; xanthine dehydrogenase YagS FAD-binding subunit: J9880_12555; xanthine dehydrogenase small subunit: xdhA (J9880_18240); xanthine dehydrogenase large subunit: xdhB (J9880_18245).
(7) Xanthine <=> Urate. Xanthine + NAD+ + H2O <=> Urate + NADH + H+ (R02103, EC 1.17.1.4). Catalysed by xanthine dehydrogenase YagR molybdenum-binding subunit: J9880_12550; xanthine dehydrogenase YagS FAD-binding subunit: J9880_12555; xanthine dehydrogenase small subunit: xdhA; xanthine dehydrogenase large subunit: xdhB.

[Reaction sequence 34]
(1) L-Glutamate <=> N-Acetyl-L-glutamate. Acetyl-CoA + L-Glutamate <=> CoA + N-Acetyl-L-glutamate (R00259, EC 2.3.1.1). Catalysed by amino-acid N-acetyltransferase: argA (J9880_11820).
(2) N-Acetyl-L-glutamate <=> N-Acetyl-L-glutamate 5-phosphate. ATP + N-Acetyl-L-glutamate <=> ADP + N-Acetyl-L-glutamate 5-phosphate (R02649, EC 2.7.2.8). Catalysed by acetylglutamate kinase: argB (J9880_07060).
(3) N-Acetyl-L-glutamate 5-phosphate <=> N-Acetyl-L-glutamate 5-semialdehyde. N-Acetyl-L-glutamate 5-semialdehyde + Orthophosphate + NADP+ <=> N-Acetyl-L-glutamate 5-phosphate + NADPH + H+ (R03443, EC 1.2.1.38). Catalysed by N-acetyl-gamma-glutamyl-phosphate reductase: argC (J9880_07065).
(4) N-Acetyl-L-glutamate 5-semialdehyde <=> N-Acetylornithine. N-Acetylornithine + 2-Oxoglutarate <=> N-Acetyl-L-glutamate 5-semialdehyde + L-Glutamate (R02283, EC 2.6.1.11). Catalysed by acetylornithine/N-succinyldiaminopimelate aminotransferase: J9880_09190.
(5) N-Acetylornithine <=> L-Ornithine. N-Acetylornithine + H2O <=> Acetate + L-Ornithine (R00669, EC 3.5.1.16). Catalysed by acetylornithine deacetylase: argE (J9880_07070), J9880_15895.

[Reaction sequence 35]
(1) IMP <=> Xanthosine 5'-phosphate. IMP + NAD+ + H2O <=> Xanthosine 5'-phosphate + NADH + H+ (R01130, EC 1.1.1.205). Catalysed by IMP dehydrogenase: guaB (J9880_13110).
(2) Xanthosine 5'-phosphate <=> GMP. ATP + Xanthosine 5'-phosphate + Ammonia <=> AMP + Diphosphate + GMP (R01230, EC 6.3.5.2). Catalysed by GMP synthase (glutamine-hydrolysing): J9880_10395, guaA (J9880_13115). Alternatively: ATP + Xanthosine 5'-phosphate + L-Glutamine + H2O <=> AMP + Diphosphate + GMP + L-Glutamate (R01231, EC 6.3.5.2). Catalysed by GMP synthase (glutamine-hydrolysing): J9880_10395, guaA.
(3) GMP <=> GDP. ATP + GMP <=> ADP + GDP (R00332, EC 2.7.4.8). Catalysed by guanylate kinase: gmk (J9880_07405).
(4) GDP <=> GTP. ATP + GDP <=> ADP + GTP (R00330, EC 2.7.4.6). Catalysed by nucleoside-diphosphate kinase: ndk.

[Reaction sequence 36]
(1) UMP <=> UDP. ATP + UMP <=> ADP + UDP (R00158, EC 2.7.4.22). Catalysed by uridylate kinase: pyrH (J9880_11955).
(2) UDP <=> UTP. ATP + UDP <=> ADP + UTP (R00156, EC 2.7.4.6). Catalysed by nucleoside-diphosphate kinase: ndk.
(3) UTP <=> CTP. ATP + UTP + Ammonia <=> ADP + Orthophosphate + CTP (R00571, EC 6.3.4.2). Catalysed by CTP synthase: pyrG (J9880_10855). Alternatively: ATP + UTP + L-Glutamine + H2O <=> ADP + Orthophosphate + CTP + L-Glutamate (R00573, EC 6.3.4.2). Catalysed by CTP synthase: pyrG.
(4) CTP <=> CDP. ATP + CDP <=> ADP + CTP (R00570, EC 2.7.4.6). Catalysed by nucleoside-diphosphate kinase: ndk.

[Reaction sequence 37]
(1) D-Glucuronate <=> D-Fructuronate (R01482, EC 5.3.1.12). Catalysed by glucuronate isomerase: uxaC (J9880_05075).
(2) D-Fructuronate <=> D-Mannonate. D-Mannonate + NAD+ <=> D-Fructuronate + NADH + H+ (R02454, EC 1.1.1.57). Catalysed by fructuronate reductase: J9880_14470.
(3) D-Mannonate <=> 2-Dehydro-3-deoxy-D-gluconate. D-Mannonate <=> 2-Dehydro-3-deoxy-D-gluconate + H2O (R05606, EC 4.2.1.8). Catalysed by mannonate dehydratase: uxuA (J9880_18040); mannonate dehydratase: J9880_13190, J9880_23135.
(4) 2-Dehydro-3-deoxy-D-gluconate <=> 2-Dehydro-3-deoxy-6-phospho-D-gluconate. ATP + 2-Dehydro-3-deoxy-D-gluconate <=> ADP + 2-Dehydro-3-deoxy-6-phospho-D-gluconate (R01541, EC 2.7.1.45). Catalysed by 2-dehydro-3-deoxygluconokinase: J9880_08395.
(5) 2-Dehydro-3-deoxy-6-phospho-D-gluconate <=> Pyruvate + D-Glyceraldehyde 3-phosphate. 2-Dehydro-3-deoxy-6-phospho-D-gluconate <=> D-Glyceraldehyde 3-phosphate + Pyruvate (R05605, EC 4.1.2.14). Catalysed by 2-dehydro-3-deoxyphosphogluconate aldolase / (4S)-4-hydroxy-2-oxoglutarate aldolase: J9880_19405.

[Reaction sequence 38]
(1) Sedoheptulose 7-phosphate <=> D-glycero-beta-D-manno-Heptose 7-phosphate (R05645, EC 5.3.1.28). Catalysed by D-sedoheptulose 7-phosphate isomerase: lpcA (J9880_12445).
(2) D-glycero-beta-D-manno-Heptose 7-phosphate <=> D-glycero-beta-D-manno-Heptose 1,7-bisphosphate. ATP + D-glycero-beta-D-manno-Heptose 7-phosphate <=> ADP + D-glycero-beta-D-manno-Heptose 1,7-bisphosphate (R05646, EC 2.7.1.167). Catalysed by D-beta-D-heptose 7-phosphate kinase / D-beta-D-heptose 1-phosphate adenosyltransferase: hldE (J9880_10665).
(3) D-glycero-beta-D-manno-Heptose 1,7-bisphosphate <=> D-glycero-beta-D-manno-Heptose 1-phosphate. D-glycero-beta-D-manno-Heptose 1,7-bisphosphate + H2O <=> D-glycero-beta-D-manno-Heptose 1-phosphate + Orthophosphate (R05647, EC 3.1.3.82). Catalysed by D-glycero-D-manno-heptose 1,7-bisphosphate phosphatase: gmhB (J9880_12105).

The pathway described above: Metabolic pathways - Rahnella victoriana
KEGG pathway rvc01100
